One subsystem of KBase model GCF_000737595.1, a genome-scale metabolic model of Synechococcus sp. KORDI-52: 3 reactions and 3 genes.
The model file names no subsystems; reactions are grouped by the subsystem or pathway that their identifiers have in BiGG, VMH, KEGG or MetaCyc, so a group may be only a fragment of its pathway.

1. fumarate reductase, EC 1.3.99.1
   Fumarate + 2-Demethylmenaquinol 8 ⇌ Succinate + 2-Demethylmenaquinone 8  (cytosol)
   Genes: KR52_RS05395 or (KR52_RS05390 and KR52_RS05395)

2. fumarate reductase, EC 1.3.99.1
   Fumarate + Menaquinol 8 ⇌ Succinate + Menaquinone 8  (cytosol)
   Genes: KR52_RS05395 or (KR52_RS05395 and KR52_RS05390)

3. Malate dehydrogenase (menaquinone 8 as acceptor), EC 1.1.99.16
   L-Malate + Menaquinone 8 → Oxaloacetate + Menaquinol 8  (cytosol)
   Genes: KR52_RS11850

Subsystem: Citric Acid Cycle